One subsystem of lane122s000522_shovill (franciscozorrilla/soil_auxo), a genome-scale metabolic model of an organism or community that the file does not name: 25 reactions and 21 genes.
The model file names no subsystems; reactions are grouped by the subsystem or pathway that their identifiers have in BiGG, VMH, KEGG or MetaCyc, so a group may be only a fragment of its pathway.

1. Acetylornithine deacetylase, EC 3.5.1.14, 3.5.1.16
   N2-Acetyl-L-ornithine + H2O => Acetate + L Ornithine  (cytosol)
   Genes: contig00012_43

2. N6 acetyl LL 2 6 diaminoheptanedioate amidohydrolase
   N6 Acetyl LL 2 6 diaminopimelate + H2O <=> LL-2,6-Diaminoheptanedioate + Acetate  (cytosol)
   Genes: contig00001_632

3. Ornithine carbamoyltransferase, EC 2.1.3.3
   Carbamoyl phosphate + L Ornithine <=> L-Citrulline + H+ + Phosphate  (cytosol)
   Genes: contig00001_479

4. Ornithine transacetylase, EC 2.3.1.35
   N2-Acetyl-L-ornithine + L-Glutamate <=> N-Acetyl-L-glutamate + L Ornithine  (cytosol)
   Genes: contig00001_476

5. Ornithine transaminase, EC 2.6.1.13
   2-Oxoglutarate + L Ornithine => L-Glutamate 5-semialdehyde + L-Glutamate  (cytosol)
   Genes: contig00004_11

6. Acetyl L L diaminopimelate aminotransferase
   N Acetyl L 2 amino 6 oxopimelate + L-Glutamate => N6 Acetyl LL 2 6 diaminopimelate + 2-Oxoglutarate  (cytosol)
   Genes: contig00001_603

7. Histidinol phosphate transaminase, EC 2.6.1.9
   L-Glutamate + 3-(Imidazol-4-yl)-2-oxopropyl phosphate <=> 2-Oxoglutarate + L-Histidinol phosphate  (cytosol)
   Genes: contig00003_243

8. Tetrahydrodipicolinate acetyltransferase, EC 2.3.1.-, 2.3.1.89
   Acetyl-CoA + H2O + 2,3,4,5-Tetrahydrodipicolinate <=> N Acetyl L 2 amino 6 oxopimelate + CoA  (cytosol)
   Genes: contig00001_631

9. Arginase, EC 3.5.3.1
   L-Arginine + H2O => L Ornithine + Urea  (cytosol)
   Genes: contig00017_73

10. Dihydroxy acid dehydratase  2 3 dihydroxy 3 methylpentanoate
   (R)-2,3-Dihydroxy-3-methylpentanoate => R 2 Oxo 3 methylpentanoate + H2O  (cytosol)
   Genes: contig00006_37

11. Isoleucine dehydrogenase, EC 1.4.1.20, 1.4.1.9
   H2O + L-Isoleucine + NAD+ <=> R 2 Oxo 3 methylpentanoate + H+ + NADH + Ammonium  (cytosol)
   Genes: contig00001_443

12. 2 3 diketo 5 methylthiopentyl 1 phosphate enolase, EC 3.1.3.77, 5.3.2.5
   2,3-diketo-5-methylthio-1-phosphopentane <=> 2 hydroxy 3 keto 5 methylthiopentenyl 1 phosphate + H+  (cytosol)
   Genes: contig00001_573

13. 2 hydroxy 3 keto 5 methylthiopentenyl 1 phosphate phophatase
   2 hydroxy 3 keto 5 methylthiopentenyl 1 phosphate + H2O => 1 2 dihydroxy 3 keto 5 methylthiopentene + H+ + Phosphate  (cytosol)
   Genes: contig00001_572

14. 3 hydroxyisobutyryl CoA hydrolase, EC 3.1.2.4
   H2O + S 3 Hydroxyisobutyryl CoA C25H38N7O18P3S => 3-Hydroxy-2-methylpropanoate + CoA + 2 H+  (cytosol)

15. 3 hydroxyisobutyrate dehydrogenase
   3-Hydroxy-2-methylpropanoate + NAD+ => 2-Methyl-3-oxopropanoate + H+ + NADH  (cytosol)

16. Imidazolonepropionase, EC 3.5.2.7
   4-Imidazolone-5-propanoate + H2O => N-Formimidoyl-L-glutamate  (cytosol)
   Genes: contig00005_78

17. Formimidoylglutamase, EC 3.5.3.8
   N-Formimidoyl-L-glutamate + H2O => Formamide + L-Glutamate  (cytosol)
   Genes: contig00005_79

18. L methionine R oxide reductase  trdrd
   L methionine R oxide + Reduced thioredoxin => H2O + L-Methionine + Oxidized thioredoxin  (cytosol)

19. L methionine S oxide reductase  H2O2
   Hydrogen peroxide + L-Methionine => H2O + L Methionine S oxide  (cytosol)
   Genes: contig00006_30

20. L methionine S oxide reductase  trdrd, EC 1.8.4.13, 1.8.4.14
   L Methionine S oxide + Reduced thioredoxin => H2O + L-Methionine + Oxidized thioredoxin  (cytosol)
   Genes: contig00006_30

21. Methylmalonate semialdehyde dehydrogenase  acylating
   CoA + S Methylmalonate semialdehyde + NAD+ => CO2 + NADH + Propanoyl-CoA  (cytosol)
   Genes: contig00005_238

22. Phosphoribosyl AMP cyclohydrolase, EC 3.5.4.19
   H2O + 1-(5-Phosphoribosyl)-AMP => 1-(5-Phosphoribosyl)-5-[(5-phosphoribosylamino)methylideneamino]imidazole-4-carboxamide  (cytosol)
   Genes: contig00003_348

23. O succinylhomoserine lyase  methanethiol, EC 4.2.99.9
   Methanethiol + O-Succinyl-L-homoserine => H+ + L-Methionine + Succinate  (cytosol)
   Genes: contig00001_349

24. Tryptophanase  L cysteine, EC 4.4.1.1, 4.4.1.28, 4.4.1.8
   L-Cysteine + H2O => Hydrogen sulfide + Ammonium + Pyruvate  (cytosol)
   Genes: contig00001_242

25. 2 keto 4 methylthiobutyrate transamination
   2-keto-4-methylthiobutyrate + L-Aspartate => L-Methionine + Oxaloacetate  (cytosol)
   Genes: contig00001_574

Genes: contig00012_43, contig00001_632, contig00001_631, contig00001_603, contig00017_73, contig00006_37, contig00001_573, contig00005_79, contig00001_572, contig00003_243, contig00001_443, contig00005_78, contig00006_30, contig00005_238, contig00001_479, contig00001_476, contig00004_11, contig00003_348, contig00001_349, contig00001_242, contig00001_574

Subsystem: Amino acids and related molecules